1916227.0 (lanl/friendlyNets): Reactions with no subsystem (part 2 of 2)
Organism: Candidatus Gastranaerophilales bacterium HUM_14
177 reactions and 150 genes.

89. murein D,D-carboxypeptidase (murein5px4p) (periplasm) (rxn08890_c0), EC 3.4.16.4
   two disacharide linked murein units, pentapeptide crosslinked tetrapeptide (A2pm->D-ala) (middle of chain) + H2O <-> D-Alanine + two disacharide linked murein units, tetrapeptide corsslinked tetrapeptide (A2pm->D-ala) (middle of chain)  (cytosol)
   Genes: DAB05858.1

90. murein D,D-endopeptidase (murein4px4p) (periplasm) (rxn08895_c0)
   two disacharide linked murein units, tetrapeptide corsslinked tetrapeptide (A2pm->D-ala) (middle of chain) + H2O <-> two linked disacharide tetrapeptide murein units (uncrosslinked, middle of chain)  (cytosol)
   Genes: DAB05858.1

91. 14-methyl-3-hydroxy-hexa-decanoyl-ACP hydro-lyase (rxn05381_c0), EC 4.2.1.0
   14-methyl-3-hydroxy-hexa-decanoyl-ACP <-> 14-methyl-trans-hexa-dec-2-enoyl-ACP + H2O  (cytosol)
   Genes: DAB07012.1

92. Acetyl-CoA:maltose O-acetyltransferase (rxn01133_c0), EC 2.3.1.79
   Acetyl-CoA + Maltose -> Acetyl-maltose + CoA  (cytosol)
   Genes: DAB07286.1

93. aminopeptidase (rxn12643_c0), EC 3.4.13.18
   Ala-Leu + H2O -> L-Leucine + L-Alanine  (cytosol)
   Genes: DAB06035.1 or DAB07216.1 or DAB07215.1

94. CTP:pyruvate 2-O-phosphotransferase (rxn00411_c0), EC 2.7.1.40
   Pyruvate + CTP -> CDP + Phosphoenolpyruvate + H+  (cytosol)
   Genes: DAB08808.1

95. 15-methyl-3-hydroxy-hexa-decanoyl-ACP hydro-lyase (rxn05406_c0), EC 4.2.1.0
   15-methyl-3-hydroxy-hexa-decanoyl-ACP <-> 15-methyl-trans-hexa-dec-2-enoyl-ACP + H2O  (cytosol)
   Genes: DAB07012.1

96. FACOAL170(anteiso) (rxn05251_c0), EC 6.2.1.3
   fa12 + ATP + CoA -> fa12coa + PPi + AMP  (cytosol)
   Genes: DAB06143.1 or DAB08769.1

97. anteisoheptadecanoyl-1-acylglycerol-3-phosphate O-acyltransferase (rxn10215_c0), EC 2.3.1.51
   1-anteisoheptadecanoyl-sn-glycerol 3-phosphate + fa12coa -> CoA + H+ + 1,2-dianteisoheptadecanoyl-sn-glycerol 3-phosphate  (cytosol)
   Genes: DAB05592.1 or DAB05591.1

98. Protein biosynthesis (rxn13782_c0)
   -> Protein biosynthesis  (cytosol)
   Genes: DAB07196.1 or DAB09349.1 or DAB04973.1 or (DAB08888.1 and DAB08863.1 and DAB06019.1 and DAB05547.1 and DAB06483.1 and DAB07152.1 and DAB04972.1 and DAB05752.1 and DAB04967.1 and DAB07994.1 and DAB05739.1 and (DAB05533.1 or DAB05532.1) and DAB08035.1 and DAB05742.1 and DAB08781.1 and DAB07863.1 and DAB04870.1 and DAB04863.1 and DAB06748.1 and DAB05748.1 and DAB08780.1 and DAB05751.1 and DAB05756.1 and DAB07307.1 and DAB04864.1 and DAB05755.1 and DAB08016.1 and DAB07014.1 and DAB05594.1 and DAB05745.1 and DAB05535.1 and DAB08750.1 and DAB07298.1 and DAB07915.1 and DAB05753.1 and DAB07448.1 and DAB05743.1 and DAB06344.1 and DAB08058.1 and DAB08809.1 and DAB05754.1 and DAB05025.1 and DAB09351.1 and DAB08801.1 and DAB05749.1 and DAB06449.1 and DAB07635.1 and DAB05746.1 and DAB05850.1 and DAB09348.1 and DAB05740.1 and DAB08826.1 and DAB05741.1 and DAB06481.1 and DAB04871.1 and (DAB07434.1 or DAB07942.1) and DAB06027.1 and DAB07995.1 and DAB04866.1 and DAB04868.1 and DAB06736.1 and DAB08372.1 and DAB05566.1 and DAB07941.1 and DAB05070.1 and DAB04869.1 and DAB05750.1 and DAB05824.1 and DAB04966.1 and DAB05744.1)

99. N-Acetyl-D-glucosamine(anhydrous)N-Acetylmuramyl-tripeptide amidase (rxn08073_c0)
   N-Acetyl-D-glucosamine(anhydrous)N-Acetylmuramyl-tripeptide + H2O <-> L-alanine-D-glutamate-meso-2,6-diaminoheptanedioate + N-Acetyl-D-glucosamine(anhydrous)N-Acetylmuramic acid  (cytosol)
   Genes: DAB05127.1 or DAB05124.1

100. anhydrous-N-Acetylmuramyl-tripeptide amidase (rxn08123_c0)
   1,6-anhydrous-N-Acetylmuramyl-tripeptide + H2O <-> L-alanine-D-glutamate-meso-2,6-diaminoheptanedioate + 1,6-anhydrous-N-Acetylmuramate  (cytosol)
   Genes: DAB05127.1 or DAB05124.1

101. 1,6-anhydrous-N-Acetylmuramate kinase (rxn08136_c0)
   1,6-anhydrous-N-Acetylmuramate + H2O + ATP -> MurNAc 6-phosphate + ADP  (cytosol)
   Genes: DAB09365.1

102. anhydrous-N-Acetylmuramyl-tetrapeptide amidase (rxn08124_c0)
   1,6-anhydrous-N-Acetylmuramyl-tetrapeptide + H2O <-> L-alanine-D-glutamate-meso-2,6-diaminoheptanedioate-D-alanine + 1,6-anhydrous-N-Acetylmuramate  (cytosol)
   Genes: DAB05127.1 or DAB05124.1

103. N-Acetyl-D-glucosamine(anhydrous)N-Acetylmuramyl-tetrapeptide amidase (rxn08076_c0)
   N-Acetyl-D-glucosamine(anhydrous)N-Acetylmuramyl-tetrapeptide + H2O <-> L-alanine-D-glutamate-meso-2,6-diaminoheptanedioate-D-alanine + N-Acetyl-D-glucosamine(anhydrous)N-Acetylmuramic acid  (cytosol)
   Genes: DAB05127.1 or DAB05124.1

104. isohexadecanoyl-Diacylglycerol kinase (rxn10258_c0), EC 2.7.1.107
   1,2-Diisohexadecanoyl-sn-glycerol + ATP -> ADP + 1,2-diisohexadecanoyl-sn-glycerol 3-phosphate  (cytosol)
   Genes: DAB08959.1

105. diacylglycerol kinase (n-C18:0) (rxn08299_c0), EC 2.7.1.107
   1,2-Diacyl-sn-glycerol dioctadecanoyl + ATP -> ADP + 1,2-dioctadecanoyl-sn-glycerol 3-phosphate  (cytosol)
   Genes: DAB08959.1

106. fatty-acid--CoA ligase (hexadecenoate), peroxisomal (rxn09450_c0)
   ATP + CoA + hexadecenoate -> Hexadecenoyl-CoA + PPi + AMP  (cytosol)
   Genes: DAB06143.1 or DAB08769.1

107. 1-octadec-7-enoyl-sn-glycerol 3-phosphate O-acyltransferase (n-C18:1) (rxn08089_c0), EC 2.3.1.51
   Octadecenoyl-ACP + 1-octadec-11-enoyl-sn-glycerol 3-phosphate + H+ -> ACP + 1,2-dioctadec-11-enoyl-sn-glycerol 3-phosphate  (cytosol)
   Genes: DAB05592.1 or DAB05591.1

108. isoheptadecanoyl-Diacylglycerol kinase (rxn10253_c0), EC 2.7.1.107
   1,2-Diisoheptadecanoyl-sn-glycerol + ATP <-> ADP + 1,2-diisoheptadecanoyl-sn-glycerol 3-phosphate  (cytosol)
   Genes: DAB08959.1

109. isoheptadecanoyl-phosphatidate cytidylyltransferase (rxn10220_c0), EC 2.7.7.41
   CTP + 1,2-diisoheptadecanoyl-sn-glycerol 3-phosphate -> PPi + H+ + CDP-1,2-diisoheptadecanoylglycerol  (cytosol)
   Genes: DAB08029.1

110. isoheptadecanoyl-CDPdiacylglycerol:sn-glycerol-3-phosphate 3-phosphatidyltransferase (rxn10259_c0), EC 2.7.8.5
   CDP-1,2-diisoheptadecanoylglycerol + Glycerol-3-phosphate <-> Diisoheptadecanoylphosphatidylglycerophosphate + CMP  (cytosol)
   Genes: DAB05855.1

111. 3-hydroxyacyl-[acyl-carrier-protein] dehydratase (n-C18:0) (rxn07979_c0), EC 4.2.1.61
   R-3-Hydroxyoctadecanoyl-acyl-carrierprotein- <-> trans-octadec-2-enoyl-[acyl-carrier protein] + H2O  (cytosol)
   Genes: DAB07012.1

112. 10-methyl-3-hydroxy-dodecanoyl-ACP hydro-lyase (rxn05373_c0), EC 4.2.1.0
   10-methyl-3-hydroxy-dodecanoyl-ACP <-> 10-methyl-trans-dodec-2-enoyl-ACP + H2O  (cytosol)
   Genes: DAB07012.1

113. 3-Oxooctodecanoyl-ACP:malonyl-[acyl-carrier-protein] C-acyltransferase (decarboxylating) (rxn05460_c0), EC 2.3.1.0
   hexadecanoyl-acp + Malonyl-acyl-carrierprotein- -> CO2 + ACP + 3-Oxooctodecanoyl-ACP  (cytosol)
   Genes: DAB09001.1 or DAB05330.1

114. 3-Hydroxyoctodecanoyl-ACP:NADP+ oxidoreductase (rxn05461_c0), EC 1.1.1.0
   3-Oxooctodecanoyl-ACP + NADPH + H+ <-> 3-Hydroxyoctodecanoyl-ACP + NADP  (cytosol)
   Genes: DAB05328.1

115. trans-Octodec-2-enoyl-ACP hydro-lyase (rxn05462_c0), EC 4.2.1.0
   3-Hydroxyoctodecanoyl-ACP <-> trans-Octodec-2-enoyl-ACP + H2O  (cytosol)
   Genes: DAB07012.1

116. isopentadecanoyl-lipoteichoic acid synthesis (n=24), linked, N-acetylglucosamine substituted (rxn10313_c0), EC 2.7.8.-
   Isopentadecanoyllipoteichoic acid (n=24), linked, unsubstituted + 24 UDP-N-acetylglucosamine <-> Isopentadecanoyllipoteichoic acid (n=24), linked, N-acetyl-D-glucosamine + 24 UDP  (cytosol)
   Genes: DAB07206.1

117. FACOAL140(ISO) (rxn05247_c0), EC 6.2.1.3
   fa1 + ATP + CoA -> PPi + AMP + fa1coa  (cytosol)
   Genes: DAB06143.1 or DAB08769.1

118. isotetradecanoyl-1-acylglycerol-3-phosphate O-acyltransferase (rxn10216_c0), EC 2.3.1.51
   fa1coa + 1-isotetradecanoyl-sn-glycerol 3-phosphate -> CoA + H+ + 1,2-diisotetradecanoyl-sn-glycerol 3-phosphate  (cytosol)
   Genes: DAB05592.1 or DAB05591.1

119. isotetradecanoyl-phosphatidate cytidylyltransferase (rxn10222_c0), EC 2.7.7.41
   1,2-diisotetradecanoyl-sn-glycerol 3-phosphate + CTP -> CDP-1,2-diisotetradecanoylglycerol + PPi + H+  (cytosol)
   Genes: DAB08029.1

120. isotetradecanoyl-CDPdiacylglycerol:sn-glycerol-3-phosphate 3-phosphatidyltransferase (rxn10261_c0), EC 2.7.8.5
   Glycerol-3-phosphate + CDP-1,2-diisotetradecanoylglycerol <-> Diisotetradecanoylphosphatidylglycerophosphate + CMP  (cytosol)
   Genes: DAB05855.1

121. isotetradecanoyl-Diacylglycerol kinase (rxn10255_c0), EC 2.7.1.107
   1,2-Diisotetradecanoyl-sn-glycerol + ATP <-> ADP + 1,2-diisotetradecanoyl-sn-glycerol 3-phosphate  (cytosol)
   Genes: DAB08959.1

122. 1-octadecanoyl-sn-glycerol 3-phosphate O-acyltransferase (n-C18:0) (rxn08088_c0), EC 2.3.1.51
   Octadecanoyl-ACP + 2 H+ + 1-octadecanoyl-sn-glycerol 3-phosphate -> ACP + 1,2-dioctadecanoyl-sn-glycerol 3-phosphate  (cytosol)
   Genes: DAB05592.1 or DAB05591.1

123. FACOAL170(ISO) (rxn05252_c0), EC 6.2.1.3
   fa11 + ATP + CoA -> PPi + AMP + fa11coa  (cytosol)
   Genes: DAB06143.1 or DAB08769.1

124. isoheptadecanoyl-1-acylglycerol-3-phosphate O-acyltransferase (rxn10214_c0), EC 2.3.1.51
   fa11coa + 1-isoheptadecanoyl-sn-glycerol 3-phosphate -> 1,2-diisoheptadecanoyl-sn-glycerol 3-phosphate + CoA + H+  (cytosol)
   Genes: DAB05592.1 or DAB05591.1

125. D-glucose-6-phosphate aldose-ketose-isomerase (rxn00558_c0), EC 5.3.1.9
   D-glucose-6-phosphate <-> D-fructose-6-phosphate  (cytosol)
   Genes: DAB07427.1

126. 4-methyl-3-hydroxy-hexanoyl-ACP hydro-lyase (rxn05361_c0), EC 4.2.1.0
   4-methyl-3-hydroxy-hexanoyl-ACP <-> 4-methyl-trans-hex-2-enoyl-ACP + H2O  (cytosol)
   Genes: DAB07012.1

127. stearoyl-lipoteichoic acid synthesis (n=24), linked, N-acetylglucosamine substituted (rxn10309_c0), EC 2.7.8.-
   Stearoyllipoteichoic acid (n=24), linked, unsubstituted + 24 UDP-N-acetylglucosamine <-> Stearoyllipoteichoic acid (n=24), linked, N-acetyl-D-glucosamine + 24 UDP  (cytosol)
   Genes: DAB07206.1

128. FACOAL150(ISO) (rxn05249_c0), EC 6.2.1.3
   fa3 + ATP + CoA -> PPi + AMP + fa3coa  (cytosol)
   Genes: DAB06143.1 or DAB08769.1

129. isopentadecanoyl-1-acylglycerol-3-phosphate O-acyltransferase (rxn10217_c0), EC 2.3.1.51
   fa3coa + 1-isopentadecanoyl-sn-glycerol 3-phosphate -> CoA + H+ + 1,2-diisopentadecanoyl-sn-glycerol 3-phosphate  (cytosol)
   Genes: DAB05592.1 or DAB05591.1

130. isohexadecanoyl-lipoteichoic acid synthesis (n=24), linked, N-acetylglucosamine substituted (rxn10315_c0), EC 2.7.8.-
   Isohexadecanoyllipoteichoic acid (n=24), linked, unsubstituted + 24 UDP-N-acetylglucosamine <-> Isohexadecanoyllipoteichoic acid (n=24), linked, N-acetyl-D-glucosamine + 24 UDP  (cytosol)
   Genes: DAB07206.1

131. murein D,D-endopeptidase (murein4px4px4p) (periplasm) (rxn08898_c0)
   three disacharide linked murein units (tetrapeptide crosslinked tetrapeptide (A2pm->D-ala) & tetrapeptide corsslinked tetrapeptide (A2pm->D-ala)) (middle of chain) + H2O <-> three disacharide linked murein units (tetrapeptide crosslinked tetrapeptide (A2pm->D-ala), one uncrosslinked tetrapaptide) (middle of chain)  (cytosol)
   Genes: DAB05858.1

132. diacylglycerol kinase (n-C12:0) (rxn08294_c0), EC 2.7.1.107
   1,2-Diacyl-sn-glycerol didodecanoyl + ATP -> ADP + 1,2-didodecanoyl-sn-glycerol 3-phosphate  (cytosol)
   Genes: DAB08959.1

133. glycerol-3-phosphate acyltransferase (C16:0) (rxn08549_c0), EC 2.3.1.15
   2 H+ + Glycerol-3-phosphate + Palmitoyl-ACP -> ACP + 1-hexadecanoyl-sn-glycerol 3-phosphate  (cytosol)
   Genes: DAB05329.1 or DAB09004.1 or DAB09005.1

134. 1-hexadecanoyl-sn-glycerol 3-phosphate O-acyltransferase (n-C16:0) (rxn08086_c0), EC 2.3.1.51
   Palmitoyl-ACP + 1-hexadecanoyl-sn-glycerol 3-phosphate + H+ -> ACP + 1,2-dihexadecanoyl-sn-glycerol 3-phosphate  (cytosol)
   Genes: DAB05592.1 or DAB05591.1

135. palmitoyl-1-acylglycerol-3-phosphate O-acyltransferase (rxn10211_c0), EC 2.3.1.51
   Palmitoyl-CoA + 1-hexadecanoyl-sn-glycerol 3-phosphate -> CoA + 1,2-dihexadecanoyl-sn-glycerol 3-phosphate  (cytosol)
   Genes: DAB05592.1 or DAB05591.1

136. Undecaprenyl-diphospho-N-acetylmuramoyl-(N-acetylglucosamine)- (rxn03409_c0), EC 6.3.1.2
   ATP + NH3 + Undecaprenyl-diphospho-N-acetylmuramoyl--N-acetylglucosamine-L-ala-D-glu-meso-2-6-diaminopimeloyl-D-ala-D-ala -> Undecaprenyl-diphospho-N-acetylmuramoyl-(N-acetylglucosamine)-L-alanyl-D-glutaminyl-meso-2,6-diaminopimeloyl-D-alanyl-D-alanine + ADP + Phosphate + H+  (cytosol)
   Genes: DAB05416.1

137. CDP-glycerol:poly(glycerophosphate) glycerophosphotransferase (rxn10192_c0), EC 2.7.8.12
   45 CDPglycerol + N-Acetyl-beta-D-mannosaminyl-1,4-N-acetyl-D- glucosaminyldiphosphoundecaprenol <-> Prenol-45n teichoic acid + 45 CMP + 45 H+  (cytosol)
   Genes: DAB06907.1

138. adenylate kinase (Inorganic triphosphate) (rxn10052_c0)
   AMP + Triphosphate <-> ADP + PPi  (cytosol)
   Genes: DAB07335.1

139. Maltodextrin phosphorylase (maltohexaose) (rxn08942_c0)
   Phosphate + Maltohexaose <-> Glucose-1-phosphate + Maltopentaose  (cytosol)
   Genes: DAB08393.1

140. Maltodextrin phosphorylase (maltopentaose) (rxn08941_c0)
   Maltopentaose + Phosphate <-> Glucose-1-phosphate + Maltotetraose  (cytosol)
   Genes: DAB08393.1

141. 1,4-alpha-glucan-branching enzyme (rxn05740_c0)
   Phosphate + Glycogen <-> Glucose-1-phosphate + glycogen(n-1)  (cytosol)
   Genes: DAB08393.1

142. glycogen synthase (ADPGlc) (rxn08615_c0), EC 2.4.1.21
   glycogen(n-1) + ADPglucose <-> Glycogen + ADP  (cytosol)
   Genes: DAB06323.1

143. 3-hydroxyacyl-[acyl-carrier-protein] dehydratase (n-C14:1) (rxn07977_c0), EC 4.2.1.61
   (R)-3-hydroxy-cis-myristol-7-eoyl-[acyl-carrier protein] <-> trans-3-cis-7-myristoleoyl-[acyl-carrier protein] + H2O  (cytosol)
   Genes: DAB07012.1

144. myristoyl-lipoteichoic acid synthesis (n=24), linked, N-acetylglucosamine substituted (rxn10308_c0), EC 2.7.8.-
   Myristoyllipoteichoic acid (n=24), linked, unsubstituted + 24 UDP-N-acetylglucosamine <-> Myristoyllipoteichoic acid (n=24), linked, N-acetyl-D-glucosamine + 24 UDP  (cytosol)
   Genes: DAB07206.1

145. isotetradecanoyl-lipoteichoic acid synthesis (n=24), linked, N-acetylglucosamine substituted (rxn10312_c0), EC 2.7.8.-
   Isotetradecanoyllipoteichoic acid (n=24), linked, unsubstituted + 24 UDP-N-acetylglucosamine <-> Isotetradecanoyllipoteichoic acid (n=24), linked, N-acetyl-D-glucosamine + 24 UDP  (cytosol)
   Genes: DAB07206.1

146. fatty-acid--CoA ligase (octadecenoate) (rxn09448_c0)
   octadecenoate + ATP + CoA -> Octadecenoyl-CoA + PPi + AMP  (cytosol)
   Genes: DAB06143.1 or DAB08769.1

147. diacylglycerol kinase (n-C14:0) (rxn08295_c0), EC 2.7.1.107
   1,2-Diacyl-sn-glycerol ditetradecanoyl + ATP -> ADP + 1,2-ditetradecanoyl-sn-glycerol 3-phosphate  (cytosol)
   Genes: DAB08959.1

148. (S)-2-Aceto-2-hydroxybutanoate pyruvate-lyase (carboxylating) (rxn03194_c0), EC 2.2.1.6
   2-Oxobutyrate + 2-Hydroxyethyl-ThPP <-> TPP + 2-Aceto-2-hydroxybutanoate  (cytosol)
   Genes: DAB05280.1 or DAB05296.1

149. Amylomaltase (maltohexaose) (rxn08129_c0), EC 2.4.1.25
   Maltose + Maltohexaose <-> Maltoheptaose + D-Glucose  (cytosol)
   Genes: DAB05415.1

150. 4-(phosphonooxy)threonine:NAD oxidoreductase (rxn11663_c0), EC 1.1.1.262
   NAD + 4-(Phosphonooxy)-threonine -> NADH + CO2 + 3-Amino-2-oxopropyl phosphate  (cytosol)
   Genes: DAB09434.1

151. diacylglycerol kinase (n-C16:1) (rxn08298_c0), EC 2.7.1.107
   1,2-Diacyl-sn-glycerol dihexadec-9-enoyl + ATP -> ADP + 1,2-dihexadec-9-enoyl-sn-glycerol 3-phosphate  (cytosol)
   Genes: DAB08959.1

152. rxn04132 (rxn04132_c0)
   5-Hydroxyisourate + H2O -> CO2 + H+ + (R)-Allantoin  (cytosol)

153. rxn04133 (rxn04133_c0)
   H2O + 5-Hydroxyisourate -> Allantoin + CO2 + H+  (cytosol)

154. rxn12008 (rxn12008_c0), EC 2.5.1.-
   all-trans-Heptaprenyl diphosphate + Isopentenyldiphosphate -> Farnesylfarnesylgeraniol + PPi + H+  (cytosol)

155. O-Succinylbenzoyl-CoA 1,4-dihydroxy-2-naphthoate-lyase (rxn02898_c0), EC 4.1.3.36
   Succinylbenzoyl-CoA -> CoA + 1-4-Dihydroxy-2-naphthoate  (cytosol)

156. LPS heptose kinase I (LPS core synthesis) (rxn08708_c0)
   heptosyl-heptosyl-kdo2-lipidA + ATP -> phospho-heptosyl-heptosyl-kdo2-lipidA + ADP + 4 H+  (cytosol)

157. heptosyltransferase III (LPS core synthesis) (rxn08712_c0)
   ADP-L-glycero-D-manno-heptose + phospho-heptosyl-heptosyl-kdo2-lipidA -> ADP + heptosyl-phospho-heptosyl-heptosyl-kdo2-lipidA  (cytosol)

158. LPS heptose kinase II (LPS core synthesis) (rxn08709_c0)
   heptosyl-phospho-heptosyl-heptosyl-kdo2-lipidA + ATP -> phospho-heptosyl-phospho-heptosyl-heptosyl-kdo2-lipidA + ADP + H+  (cytosol)

159. 3-deoxy-D-manno-octulosonic acid transferase III (LPS core biosynthesis) (rxn08954_c0)
   CMP-KDO + phospho-heptosyl-phospho-heptosyl-heptosyl-kdo2-lipidA -> CMP + H+ + kdo-phospho-heptosyl-phospho-heptosyl-heptosyl-kdo2-lipidA  (cytosol)

160. rhamnosyltransferase I (LPS core biosynthesis) (rxn09225_c0)
   dTDP-rhamnose + kdo-phospho-heptosyl-phospho-heptosyl-heptosyl-kdo2-lipidA + 4 H+ -> inner core oligosaccharide lipid A + dTDP  (cytosol)

161. glucosyltransferase I (LPS core synthesis) (rxn08618_c0)
   UDP-glucose + inner core oligosaccharide lipid A -> UDP + 4 H+ + glucosyl-inner core oligosaccharide lipid A  (cytosol)

162. galactosyltransferase I (LPS core synthesis) (rxn08583_c0)
   glucosyl-inner core oligosaccharide lipid A + UDP-glucose -> galactosyl-glucosyl-inner core oligosaccharide lipid A + UDP  (cytosol)

163. glucosyltransferase II (LPS core synthesis) (rxn08619_c0)
   UDP-glucose + galactosyl-glucosyl-inner core oligosaccharide lipid A -> UDP + glucosyl-galactosyl-glucosyl-inner core oligosaccharide lipid A  (cytosol)

164. glucosyltransferase III (LPS core synthesis) (rxn08620_c0)
   glucosyl-galactosyl-glucosyl-inner core oligosaccharide lipid A + UDP-glucose -> UDP + glucosyl-glucosyl-galactosyl-glucosyl-inner core oligosaccharide lipid A  (cytosol)

165. heptosyltransferase IV (LPS core synthesis) (rxn08713_c0)
   glucosyl-glucosyl-galactosyl-glucosyl-inner core oligosaccharide lipid A + ADP-L-glycero-D-manno-heptose -> ADP + core oligosaccharide lipid A  (cytosol)

166. Hydrogen sulfide oxidation (rxn08688_c0)
   2 O2 + H2S -> Sulfate + H+  (cytosol)

167. Adenosine 3',5'-bisphosphate 3'-phosphohydrolase (rxn00137_c0), EC 3.1.3.7
   H2O + Adenosine 3-5-bisphosphate -> Phosphate + AMP  (cytosol)

168. 2-Acetolactate pyruvate-lyase (carboxylating) (rxn02185_c0), EC 2.2.1.6
   Pyruvate + 2-Hydroxyethyl-ThPP -> TPP + ALCTT  (cytosol)

169. GLYCOLALD-DEHYDROG-RXN (rxn30685_c0)
   NAD + Glycolaldehyde -> NADH + Glycolate  (cytosol)

170. Glycolate oxidase (rxn08655_c0)
   Glycolate + Ubiquinone-8 <-> Glyoxalate + Ubiquinol-8  (cytosol)
   Genes: DAB06735.1

171. RXN-13329 (rxn23589_c0)
   NH3 + Glyoxalate -> Iminoglycine + H2O  (cytosol)

172. Glycolate oxidase (rxn08656_c0)
   Glycolate + Menaquinone 8 -> Glyoxalate + Menaquinol 8  (cytosol)
   Genes: DAB06735.1

173. Glycolate oxidase (rxn08657_c0)
   Glycolate + 2-Demethylmenaquinone 8 -> Glyoxalate + 2-Demethylmenaquinol 8  (cytosol)
   Genes: DAB06735.1

174. uridine phosphorylase (rxn11285_c0)
   Phosphate + Deoxyuridine -> Uracil + Ribose 1-phosphate  (cytosol)

175. RXN-7678 (rxn30917_c0)
   Chlorophyll b + NADP -> 7(1)-Hydroxychlorophyll a + NADPH + O2  (cytosol)

176. biotin-carboxyl-carrier-protein:carbon-dioxide ligase (ADP-forming) (rxn06672_c0), EC 6.3.4.14
   H2CO3 + Holo-[carboxylase] + ATP -> Carboxybiotin-carboxyl-carrier protein + ADP + Phosphate + H+  (cytosol)
   Genes: DAB08777.1 and DAB05286.1 and DAB08778.1

177. Acetyl-CoA:carbon-dioxide ligase (ADP-forming) (rxn06673_c0), EC 6.4.1.2
   Acetyl-CoA + Carboxybiotin-carboxyl-carrier protein -> Malonyl-CoA + Holo-[carboxylase]  (cytosol)
   Genes: DAB08050.1 and DAB08051.1